Selenocompound metabolism in Mycoplasmoides pneumoniae M2592
Subsystem of 1280940.3 (emmamglass/PATHGENN), a genome-scale metabolic model of Mycoplasmoides pneumoniae M2592. It holds 3 reactions and 6 genes.
The model file names no subsystems; reactions are grouped by the subsystem or pathway that their identifiers have in BiGG, VMH, KEGG or MetaCyc, so a group may be only a fragment of its pathway.
Identifiers like ppse:BN5_3491 are KEGG genes, often of other species, which seem to stand in for this genome's matching genes.

reaction | equation | compartment | EC | gene rule | PMID
rxn23129_c: ATP:selenate adenylyltransferase | Selenate + ATP <-> PPi + Adenylylselenate | cytosol | 2.7.7.4 | ppse:BN5_3491 or noa:BKM31_10935 or alus:STSP2_01044 or bsym:CIT39_26695 | -
rxn32752_c: Hydrogen selenide:NADP+ oxidoreductase | Selenite + 3 NADPH + 4 H+ <-> Selenide + 3 H2O + 3 NADP | cytosol | 1.8.1.-, 1.8.1.9 | mpm:MPNA2400 or mkn:MKAN_27165 | -
rxn16213_c: methaneselenol:NADP+ oxidoreductase | Methylselenic acid + 2 NADPH + 3 H+ <-> Methaneselenol + 2 H2O + 2 NADP | cytosol | 1.8.1.9 | mpm:MPNA2400 or mkn:MKAN_27165 | -

Genes: ppse:BN5_3491, noa:BKM31_10935, alus:STSP2_01044, bsym:CIT39_26695, mpm:MPNA2400, mkn:MKAN_27165